Model Exported from COBRA Toolbox (hongzhonglu/yeast_GEM_multi_omics_analysis): Pentose phosphate pathway
Organism: Saccharomyces cerevisiae S288C
15 reactions and 20 genes.

- 2-deoxy-D-ribose + ATP → 2-deoxy-D-ribose 5-phosphate + ADP + H+ in the cytoplasm. deoxyribokinase, encoded by RBK1.
- D-glucose 6-phosphate ⇌ D-glucose 1-phosphate in the cytoplasm. phosphoglucomutase, encoded by PGM2 or PGM1.
- alpha-D-ribose 1-phosphate(2-) ⇌ ribose-5-phosphate in the cytoplasm. phosphopentomutase, encoded by PGM1 or PGM2 or PRM15.
- ATP + ribose-5-phosphate → AMP + H+ + PRPP in the cytoplasm. phosphoribosylpyrophosphate synthetase, encoded by (PRS1 and PRS2) or (PRS1 and PRS3) or (PRS1 and PRS4) or (PRS2 and PRS5) or (PRS4 and PRS5).
- D-ribulose 5-phosphate ⇌ ribose-5-phosphate in the cytoplasm. ribose-5-phosphate isomerase, encoded by RKI1.
- D-xylulose 5-phosphate + ribose-5-phosphate ⇌ glyceraldehyde 3-phosphate + sedoheptulose 7-phosphate in the cytoplasm. transketolase 1, encoded by TKL2 or TKL1.
- glyceraldehyde 3-phosphate + sedoheptulose 7-phosphate ⇌ D-erythrose 4-phosphate + D-fructose 6-phosphate in the cytoplasm. transaldolase, encoded by NQM1 or TAL1.
- D-erythrose 4-phosphate + D-xylulose 5-phosphate ⇌ D-fructose 6-phosphate + glyceraldehyde 3-phosphate in the cytoplasm. transketolase 2, encoded by TKL2 or TKL1.
- ATP + D-ribose → ADP + H+ + ribose-5-phosphate in the cytoplasm. ribokinase, encoded by RBK1. KEGG ID curated (PR #220)
- H+ + NADPH + 5-dehydro-D-gluconate → NADP(+) + D-gluconate in the cytoplasm. D-Gluconate:NADP+ 5-oxidoreductase, no gene assigned.
- D-glucose 6-phosphate + NADP(+) → 6-O-phosphono-D-glucono-1,5-lactone + H+ + NADPH in the cytoplasm. glucose 6-phosphate dehydrogenase, encoded by ZWF1.
- 6-O-phosphono-D-glucono-1,5-lactone + H2O → 6-phospho-D-gluconate + H+ in the cytoplasm. 6-phosphogluconolactonase, encoded by SOL4 or SOL3.
- 6-phospho-D-gluconate + NADP(+) → CO2 + D-ribulose 5-phosphate + NADPH in the cytoplasm. phosphogluconate dehydrogenase, encoded by GND2 or GND1.
- D-ribulose 5-phosphate ⇌ D-xylulose 5-phosphate in the cytoplasm. ribulose 5-phosphate 3-epimerase, encoded by RPE1.
- 6-phospho-D-gluconate + H2O → phosphate + D-gluconate in the cytoplasm. 6-phosphogluconate phosphatase, no gene assigned. metabolites observed in metabolomics data (PR #156) | model.S(610,3928) curated (PR #222)

Genes: SOL4, SOL3, RBK1, ZWF1, PGM2, PGM1, GND2, GND1, PRM15, PRS1, PRS2, PRS3, PRS4, PRS5, RKI1, RPE1, NQM1, TAL1, TKL2, TKL1